Anaplerotic Reactions in Bacillus cereus ATCC 14579
Subsystem of EMBL GEMs Bacillus cereus ATCC 14579, a genome-scale metabolic model of Bacillus cereus ATCC 14579. It holds 7 reactions and 9 genes.
The model file names no subsystems; reactions are grouped by the subsystem or pathway that their identifiers have in BiGG, VMH, KEGG or MetaCyc, so a group may be only a fragment of its pathway.

reaction | equation | compartment | EC | gene rule | PMID
ICL: Isocitrate lyase | Isocitrate → Glyoxylate + Succinate | cytosol | 4.1.3.1 | NP_830914.1 | -
MALS: Malate synthase | Acetyl-CoA + Glyoxylate + H2O → CoA + H+ + L-Malate | cytosol | 2.3.3.9 | NP_830913.1 | -
ME1: Malic enzyme (NAD) | L-Malate + NAD+ → CO2 + NADH + Pyruvate | cytosol | 1.1.1.39 | NP_830397.1 or NP_831516.1 | -
ME2: Malic enzyme (NADP) | L-Malate + NADP+ → CO2 + NADPH + Pyruvate | cytosol | 1.1.1.40 | NP_830397.1 or NP_834310.1 | -
PPA: Inorganic diphosphatase | H2O + Diphosphate → H+ + 2 Phosphate | cytosol | 3.6.1.1 | NP_832576.1 or NP_833713.1 or NP_834317.1 | -
PPA2: Inorganic triphosphatase | H2O + Inorganic triphosphate → H+ + Phosphate + Diphosphate | cytosol | 3.6.1.25 | NP_833713.1 | -
PPCK: Phosphoenolpyruvate carboxykinase | ATP + Oxaloacetate → ADP + CO2 + Phosphoenolpyruvate | cytosol | 4.1.1.49 | NP_834466.1 | -

Genes: NP_830914.1, NP_830913.1, NP_830397.1, NP_831516.1, NP_834310.1, NP_832576.1, NP_833713.1, NP_834317.1, NP_834466.1